One subsystem of bsubtilis (hollowjellyfish0405/GEM-Analysis-gapseq-AlphaGEM-Zebrafish), a genome-scale metabolic model of an organism or community that the file does not name: 4 reactions and 3 genes.

1. Ethanol:NADP+ oxidoreductase, EC 1.1.1.2
   NADP + Ethanol ⇌ H+ + NADPH + Acetaldehyde  (cytosol)
   Genes: sp_C0SPA5_C0SPA5
   KEGG R00746; MetaNetX MNXR95726

2. Glycerol:NADP+ oxidoreductase, EC 1.1.1.2
   NADP + Glycerol ⇌ H+ + NADPH + D-Glyceraldehyde  (cytosol)
   Genes: sp_C0SPA5_C0SPA5 or sp_O32210_O32210 or sp_O34678_O34678
   KEGG R01041; MetaNetX MNXR95711

3. indole-3-ethanol:NADP+ oxidoreductase, EC 1.1.1.2
   NADP + Tryptophol ⇌ H+ + NADPH + Indoleacetaldehyde  (cytosol)
   Genes: sp_C0SPA5_C0SPA5
   KEGG R02680; MetaNetX MNXR107662

4. 6-Hydroxyhexanoate:NADP+ oxidoreductase, EC 1.1.1.2
   NADP + 6-Hydroxyhexanoate ⇌ H+ + NADPH + 6-Oxohexanoate  (cytosol)
   Genes: sp_C0SPA5_C0SPA5
   KEGG R05231; MetaNetX MNXR109407

Genes: sp_C0SPA5_C0SPA5, sp_O32210_O32210, sp_O34678_O34678

Subsystem: traumatin and (Z)-3-hexen-1-yl acetate biosynthesis